Valine, leucine and isoleucine biosynthesis - Bacillus spizizenii TU-B-10
KEGG pathway bst00290
Organism: Bacillus spizizenii TU-B-10 (Prokaryotes > Bacteria > Bacilli > Bacillus)
Derived from the reference map by orthology, which does not show that the pathway is active here.
Class: Metabolism > Amino acid metabolism

Valine/isoleucine biosynthesis, pyruvate => valine / 2-oxobutanoate => isoleucine (module M00019, complete in this genome)
1) Pyruvate => (S)-2-Acetolactate. (S)-2-Acetolactate + CO2 <=> 2 Pyruvate (R00226, EC 2.2.1.6). Catalysed by acetolactate synthase I/II/III large subunit: ilvB (GYO_3076), alsS (GYO_3960); acetolactate synthase I/III small subunit: ilvN (GYO_3075).
2) (S)-2-Acetolactate <=> 3-Hydroxy-3-methyl-2-oxobutanoic acid (R05071, EC 1.1.1.86). Catalysed by ketol-acid reductoisomerase: ilvC (GYO_3074).
3) 3-Hydroxy-3-methyl-2-oxobutanoic acid <=> (R)-2,3-Dihydroxy-3-methylbutanoate. (R)-2,3-Dihydroxy-3-methylbutanoate + NADP+ <=> 3-Hydroxy-3-methyl-2-oxobutanoic acid + NADPH + H+ (R04440, EC 1.1.1.86). Catalysed by ketol-acid reductoisomerase: ilvC.
  Alternative to steps 2-3: (S)-2-Acetolactate => (R)-2,3-Dihydroxy-3-methylbutanoate. (R)-2,3-Dihydroxy-3-methylbutanoate + NADP+ <=> (S)-2-Acetolactate + NADPH + H+ (R04439, EC 1.1.1.86). Catalysed by ketol-acid reductoisomerase: ilvC.
4) (R)-2,3-Dihydroxy-3-methylbutanoate => 3-Methyl-2-oxobutanoic acid. (R)-2,3-Dihydroxy-3-methylbutanoate <=> 3-Methyl-2-oxobutanoic acid + H2O (R04441, EC 4.2.1.9). Catalysed by dihydroxy-acid dehydratase: ilvD (GYO_2410).
5) 3-Methyl-2-oxobutanoic acid => L-Valine. L-Valine + 2-Oxoglutarate <=> 3-Methyl-2-oxobutanoic acid + L-Glutamate (R01214, EC 2.6.1.42). Catalysed by branched-chain amino acid aminotransferase: GYO_0437, GYO_4256.
6) New starting compound: 2-Oxobutanoate => (S)-2-Aceto-2-hydroxybutanoate. Pyruvate + 2-Oxobutanoate <=> (S)-2-Aceto-2-hydroxybutanoate + CO2 (R08648, EC 2.2.1.6). Catalysed by acetolactate synthase I/II/III large subunit: ilvB, alsS; acetolactate synthase I/III small subunit: ilvN.
7) (S)-2-Aceto-2-hydroxybutanoate <=> (R)-3-Hydroxy-3-methyl-2-oxopentanoate (R05069, EC 1.1.1.86). Catalysed by ketol-acid reductoisomerase: ilvC.
8) (R)-3-Hydroxy-3-methyl-2-oxopentanoate <=> (R)-2,3-Dihydroxy-3-methylpentanoate. (R)-2,3-Dihydroxy-3-methylpentanoate + NADP+ <=> (R)-3-Hydroxy-3-methyl-2-oxopentanoate + NADPH + H+ (R05068, EC 1.1.1.86). Catalysed by ketol-acid reductoisomerase: ilvC.
9) (R)-2,3-Dihydroxy-3-methylpentanoate => (S)-3-Methyl-2-oxopentanoic acid. (R)-2,3-Dihydroxy-3-methylpentanoate <=> (S)-3-Methyl-2-oxopentanoic acid + H2O (R05070, EC 4.2.1.9). Catalysed by dihydroxy-acid dehydratase: ilvD.
10) (S)-3-Methyl-2-oxopentanoic acid => L-Isoleucine. L-Isoleucine + 2-Oxoglutarate <=> (S)-3-Methyl-2-oxopentanoic acid + L-Glutamate (R02199, EC 2.6.1.42). Catalysed by branched-chain amino acid aminotransferase: GYO_0437, GYO_4256.

Leucine biosynthesis, 2-oxoisovalerate => 2-oxoisocaproate (module M00432, complete in this genome)
1) 3-Methyl-2-oxobutanoic acid + Acetyl-CoA => alpha-Isopropylmalate. alpha-Isopropylmalate + CoA <=> Acetyl-CoA + 3-Methyl-2-oxobutanoic acid + H2O (R01213, EC 2.3.3.13). Catalysed by 2-isopropylmalate synthase: leuA (GYO_3073).
2) alpha-Isopropylmalate <=> (2R,3S)-3-Isopropylmalate. alpha-Isopropylmalate <=> 2-Isopropylmaleate + H2O (R03968, EC 4.2.1.33). Catalysed by 3-isopropylmalate/(R)-2-methylmalate dehydratase large subunit: leuC (GYO_3071); 3-isopropylmalate/(R)-2-methylmalate dehydratase small subunit: leuD (GYO_3070). Then: (2R,3S)-3-Isopropylmalate <=> 2-Isopropylmaleate + H2O (R04001, EC 4.2.1.33). Catalysed by 3-isopropylmalate/(R)-2-methylmalate dehydratase large subunit: leuC; 3-isopropylmalate/(R)-2-methylmalate dehydratase small subunit: leuD.
3) (2R,3S)-3-Isopropylmalate => 4-Methyl-2-oxopentanoate. (2R,3S)-3-Isopropylmalate + NAD+ <=> (2S)-2-Isopropyl-3-oxosuccinate + NADH + H+ (R04426, EC 1.1.1.85). Catalysed by 3-isopropylmalate dehydrogenase: leuB (GYO_3072). Then: 4-Methyl-2-oxopentanoate + CO2 <=> (2S)-2-Isopropyl-3-oxosuccinate (R01652). Non-enzymatic.

Isoleucine biosynthesis, pyruvate => 2-oxobutanoate (module M00535, partly present)
1) Pyruvate => (R)-2-Methylmalate. Reaction R07399. No gene is listed for this step.
2) (R)-2-Methylmalate => 2-Methylmaleate. (R)-2-Methylmalate <=> 2-Methylmaleate + H2O (R03896, EC 4.2.1.35). Catalysed by 3-isopropylmalate/(R)-2-methylmalate dehydratase large subunit: leuC; 3-isopropylmalate/(R)-2-methylmalate dehydratase small subunit: leuD.
3) 2-Methylmaleate => D-erythro-3-Methylmalate. 2-Methylmaleate + H2O <=> D-erythro-3-Methylmalate (R03898, EC 4.2.1.35). Catalysed by 3-isopropylmalate/(R)-2-methylmalate dehydratase large subunit: leuC; 3-isopropylmalate/(R)-2-methylmalate dehydratase small subunit: leuD.
4) D-erythro-3-Methylmalate => 2-Oxobutanoate. 2-Oxobutanoate + CO2 + NADH + H+ <=> D-erythro-3-Methylmalate + NAD+ (R00994, EC 1.1.1.85). Catalysed by 3-isopropylmalate dehydrogenase: leuB.

Further reactions
  L-Threonine => 2-Oxobutanoate. L-Threonine <=> 2-Oxobutanoate + Ammonia (R00996, EC 4.3.1.19). Catalysed by threonine dehydratase: ilvA (GYO_2400).
  3-Methyl-2-oxobutanoic acid => L-Valine. L-Valine + H2O + NAD+ <=> 3-Methyl-2-oxobutanoic acid + Ammonia + NADH + H+ (R01434, EC 1.4.1.9). Catalysed by leucine dehydrogenase: GYO_2653.
  (S)-3-Methyl-2-oxopentanoic acid => L-Isoleucine. L-Isoleucine + NAD+ + H2O <=> (S)-3-Methyl-2-oxopentanoic acid + Ammonia + NADH + H+ (R02196, EC 1.4.1.9). Catalysed by leucine dehydrogenase: GYO_2653.
  L-Leucine <=> 4-Methyl-2-oxopentanoate. L-Leucine + H2O + NAD+ <=> 4-Methyl-2-oxopentanoate + Ammonia + NADH + H+ (R01088, EC 1.4.1.9). Catalysed by leucine dehydrogenase: GYO_2653.
  L-Leucine <=> 4-Methyl-2-oxopentanoate. L-Leucine + 2-Oxoglutarate <=> 4-Methyl-2-oxopentanoate + L-Glutamate (R01090, EC 2.6.1.42). Catalysed by branched-chain amino acid aminotransferase: GYO_0437, GYO_4256.

Compounds on the reference map, across all species
Pyruvate; Acetyl-CoA; 2-Oxobutanoate; L-Leucine; 3-Methyl-2-oxobutanoic acid; L-Valine; L-Threonine; 4-Methyl-2-oxopentanoate; L-Isoleucine; (S)-3-Methyl-2-oxopentanoic acid; 2-Methylmaleate; alpha-Isopropylmalate; (R)-2-Methylmalate; 2-Isopropylmaleate; 3-Hydroxy-3-methyl-2-oxobutanoic acid; (2S)-2-Isopropyl-3-oxosuccinate; (R)-2,3-Dihydroxy-3-methylbutanoate; (2R,3S)-3-Isopropylmalate; (S)-2-Aceto-2-hydroxybutanoate; (R)-2,3-Dihydroxy-3-methylpentanoate; (S)-2-Acetolactate; D-erythro-3-Methylmalate; (R)-3-Hydroxy-3-methyl-2-oxopentanoate

Modules complete in this genome
  Valine/isoleucine biosynthesis, pyruvate => valine / 2-oxobutanoate => isoleucine (M00019)
  Isoleucine biosynthesis, threonine => 2-oxobutanoate => isoleucine (M00570)
  Leucine biosynthesis, 2-oxoisovalerate => 2-oxoisocaproate (M00432)

Related pathways
  Glycine, serine and threonine metabolism; Valine, leucine and isoleucine degradation; Pyruvate metabolism
